pyrimidine deoxyribonucleotides de novo biosynthesis II in an organism or community that the file does not name
Subsystem of C_symbiosum (DriesClose/Validation-PaRMMoSaHN), a genome-scale metabolic model of an organism or community that the file does not name. It holds 37 reactions and 8 genes.

1. NAD+ phosphohydrolase (rxn00076_c0), EC 3.6.1.23, 3.6.1.9, 3.6.1.19
   H2O + NAD => 2 H+ + AMP + Nicotinamide ribonucleotide  (cytosol)
   Genes: NOEMGP_05320 or NOEMGP_09805

2. ATP:2'-deoxy-5-hydroxymethylcytidine-5'-diphosphate phosphotransferase (rxn00107_c0), EC 2.7.4.6
   ATP + 2'-Deoxy-5-hydroxymethylcytidine-5'-diphosphate <=> ADP + 2'-Deoxy-5-hydroxymethylcytidine-5'-triphosphate  (cytosol)
   Genes: NOEMGP_16245

3. ATP:UDP phosphotransferase (rxn00117_c0), EC 2.7.4.6
   ATP + UDP <=> ADP + UTP  (cytosol)
   Genes: NOEMGP_16245

4. Uridine triphosphate pyrophosphohydrolase (rxn00463_c0), EC 3.6.1.23, 3.6.1.9, 3.6.1.19
   H2O + UTP => PPi + 2 H+ + UMP  (cytosol)
   Genes: NOEMGP_05320 or NOEMGP_09805

5. Anaerobic Uridine desoxribonucleotide-triphosphate reductase (rxn90016_c0), EC 1.1.98.6
   H+ + UTP + Formate => H2O + CO2 + dUTP  (cytosol)
   Genes: NOEMGP_05305 or NOEMGP_05340 or NOEMGP_05855

6. dUTP nucleotidohydrolase (rxn01519_c0), EC 3.6.1.23, 3.6.1.9, 3.6.1.19
   H2O + dUTP => PPi + 2 H+ + dUMP  (cytosol)
   Genes: NOEMGP_05320 or NOEMGP_09805

7. ATP:dUMP phosphotransferase (rxn01517_c0), EC 2.7.4.12, 2.7.4.13, 2.7.4.9
   H+ + ATP + dUMP <=> ADP + dUDP  (cytosol)

8. ATP:dUDP phosphotransferase (rxn01678_c0), EC 2.7.4.6
   ATP + dUDP <=> ADP + dUTP  (cytosol)
   Genes: NOEMGP_16245

9. 5,10-Methylenetetrahydrofolate:dUMP C-methyltransferase (rxn01520_c0), EC 2.1.1.45
   5-10-Methylenetetrahydrofolate + dUMP => Dihydrofolate + dTMP  (cytosol)

10. ATP:dTMP phosphotransferase (rxn01513_c0), EC 2.7.4.13, 2.7.4.12
   H+ + ATP + dTMP <=> ADP + dTDP  (cytosol)
   Genes: NOEMGP_02085

11. ATP:dTDP phosphotransferase (rxn01512_c0), EC 2.7.4.6
   ATP + dTDP <=> ADP + TTP  (cytosol)
   Genes: NOEMGP_16245

12. TMDSf (rxn11007_c0), EC 2.1.1.45
   5-10-Methylenetetrahydrofolate + dUMP + FMNH2 <=> H+ + FMN + Tetrahydrofolate + dTMP  (cytosol)

13. FAD nucleotidohydrolase (rxn00121_c0), EC 3.6.1.23, 3.6.1.9, 3.6.1.19
   H2O + FAD => 2 H+ + AMP + FMN  (cytosol)
   Genes: NOEMGP_05320 or NOEMGP_09805

14. UDP-glucose glucophosphohydrolase (rxn00212_c0), EC 3.6.1.23, 3.6.1.9, 3.6.1.19
   H2O + UDP-glucose => 2 H+ + UMP + Glucose-1-phosphate  (cytosol)
   Genes: NOEMGP_05320 or NOEMGP_09805

15. ATP:GDP phosphotransferase (rxn00237_c0), EC 2.7.4.6
   ATP + GDP <=> ADP + GTP  (cytosol)
   Genes: NOEMGP_16245

16. ATP:nucleoside-diphosphate phosphotransferase (rxn00238_c0), EC 2.7.4.6
   ATP + NDP <=> ADP + NTP  (cytosol)
   Genes: NOEMGP_16245

17. GTP diphosphohydrolase (diphosphate-forming) (rxn00301_c0), EC 3.6.1.23, 3.6.1.9, 3.6.1.19
   H2O + GTP => PPi + 2 H+ + GMP  (cytosol)
   Genes: NOEMGP_05320 or NOEMGP_09805

18. 3'-phosphoadenylyl-sulfate sulfohydrolase (rxn00359_c0), EC 3.6.1.23, 3.6.1.9, 3.6.1.19
   H2O + 3-phosphoadenylylsulfate => 2 H+ + Adenosine 3-5-bisphosphate + Sulfate  (cytosol)
   Genes: NOEMGP_05320 or NOEMGP_09805

19. ATP:CDP phosphotransferase (rxn00409_c0), EC 2.7.4.6
   ATP + CDP <=> ADP + CTP  (cytosol)
   Genes: NOEMGP_16245

20. CTP aminohydrolase (rxn00407_c0), EC 3.5.4.13
   H2O + H+ + CTP => NH3 + UTP  (cytosol)
   Genes: NOEMGP_02515

21. Anaerobic Cytosine desoxribonucleotide-triphosphate reductase (rxn90014_c0), EC 1.1.98.6
   H+ + Formate + CTP => H2O + CO2 + dCTP  (cytosol)
   Genes: NOEMGP_05305 or NOEMGP_05340 or NOEMGP_05855

22. dCTP aminohydrolase (rxn01672_c0), EC 3.5.4.13
   H2O + H+ + dCTP => NH3 + dUTP  (cytosol)
   Genes: NOEMGP_02515

23. ATP:dCDP phosphotransferase (rxn01673_c0), EC 2.7.4.6
   ATP + dCDP <=> ADP + dCTP  (cytosol)
   Genes: NOEMGP_16245

24. ATP:IDP phosphotransferase (rxn00515_c0), EC 2.7.4.6
   ATP + IDP <=> ADP + ITP  (cytosol)
   Genes: NOEMGP_16245

25. Inosine 5'-triphosphate pyrophosphohydrolase (rxn00514_c0), EC 3.6.1.23, 3.6.1.9, 3.6.1.19
   H2O + ITP => PPi + 2 H+ + IMP  (cytosol)
   Genes: NOEMGP_05320 or NOEMGP_09805

26. ATP:dADP phosphotransferase (rxn00839_c0), EC 2.7.4.6
   ATP + dADP <=> ADP + dATP  (cytosol)
   Genes: NOEMGP_16245

27. ATP:dGDP phosphotransferase (rxn01353_c0), EC 2.7.4.6
   ATP + dGDP <=> ADP + dGTP  (cytosol)
   Genes: NOEMGP_16245

28. 2'-Deoxyguanosine 5'-triphosphate diphosphohydrolase (rxn01351_c0), EC 3.6.1.23, 3.6.1.9, 3.6.1.19
   H2O + dGTP => PPi + 2 H+ + dGMP  (cytosol)
   Genes: NOEMGP_05320 or NOEMGP_09805

29. XTP pyrophosphohydrolase (rxn01962_c0), EC 3.6.1.23, 3.6.1.9, 3.6.1.19
   H2O + XTP => PPi + 2 H+ + XMP  (cytosol)
   Genes: NOEMGP_05320 or NOEMGP_09805

30. Deamino-NAD+ nucleotidohydrolase (rxn02154_c0), EC 3.6.1.23, 3.6.1.9, 3.6.1.19
   H2O + Deamido-NAD => 2 H+ + AMP + Nicotinate ribonucleotide  (cytosol)
   Genes: NOEMGP_05320 or NOEMGP_09805

31. Dephospho-CoA nucleotidohydrolase (rxn02176_c0), EC 3.6.1.23, 3.6.1.9, 3.6.1.19
   H2O + Dephospho-CoA => 2 H+ + AMP + Phosphopantetheine  (cytosol)
   Genes: NOEMGP_05320 or NOEMGP_09805

32. ATP:dIDP phosphotransferase (rxn02517_c0), EC 2.7.4.6
   ATP + dIDP <=> ADP + dITP  (cytosol)
   Genes: NOEMGP_16245

33. 2'-Deoxyinosine-5'-triphosphate pyrophosphohydrolase (rxn02518_c0), EC 3.6.1.23, 3.6.1.9, 3.6.1.19
   H2O + dITP => PPi + 2 H+ + dIMP  (cytosol)
   Genes: NOEMGP_05320 or NOEMGP_09805

34. Dinucleotide nucleotidohydrolase (rxn05763_c0), EC 3.6.1.23, 3.6.1.9, 3.6.1.19
   H2O + Dinucleotide => 2 Mononucleotide  (cytosol)
   Genes: NOEMGP_05320 or NOEMGP_09805

35. inosine triphosphate pyrophosphatase (rxn11771_c0), EC 3.6.1.23, 3.6.1.9, 3.6.1.19
   H2O + 6-Thioinosine-5'-triphosphate => PPi + H+ + 6-Thioinosine 5'-monophosphate  (cytosol)
   Genes: NOEMGP_05320 or NOEMGP_09805

36. Anaerobic Adenosine desoxribonucleotide-triphosphate reductase (rxn90013_c0), EC 1.1.98.6
   H+ + ATP + Formate => H2O + CO2 + dATP  (cytosol)
   Genes: NOEMGP_05305 or NOEMGP_05340 or NOEMGP_05855

37. Anaerobic Guanine desoxribonucleotide-triphosphate reductase (rxn90015_c0), EC 1.1.98.6
   H+ + Formate + GTP => H2O + CO2 + dGTP  (cytosol)
   Genes: NOEMGP_05305 or NOEMGP_05340 or NOEMGP_05855

Genes: NOEMGP_05320, NOEMGP_09805, NOEMGP_16245, NOEMGP_02515, NOEMGP_02085, NOEMGP_05305, NOEMGP_05340, NOEMGP_05855